# Carbapenem biosynthesis - Ralstonia pickettii 12J
KEGG pathway rpi00332
Organism: Ralstonia pickettii 12J (Prokaryotes > Bacteria > Betaproteobacteria > Ralstonia)
Projected from a reference pathway through KEGG orthologs, so not all of it need apply to this organism.
Class: Metabolism > Biosynthesis of other secondary metabolites

## Reactions
- L-Glutamate => L-Glutamyl 5-phosphate. ATP + L-Glutamate <=> ADP + L-Glutamyl 5-phosphate (R00239, EC 2.7.2.11). Catalysed by glutamate 5-kinase: Rpic_3064.
- L-Glutamyl 5-phosphate => L-Glutamate 5-semialdehyde. L-Glutamate 5-semialdehyde + Orthophosphate + NADP+ <=> L-Glutamyl 5-phosphate + NADPH + H+ (R03313, EC 1.2.1.41). Catalysed by glutamate-5-semialdehyde dehydrogenase: Rpic_2980.
